Tetrahydrobiopterin metabolism in Streptococcus pneumoniae SPAR27
Subsystem of AGORA2 Streptococcus pneumoniae SPAR27, a genome-scale metabolic model of Streptococcus pneumoniae SPAR27, version 2.01. It holds 3 reactions and 2 genes.

reaction | equation | compartment | EC | gene rule | PMID
6, 7-Dihydropteridine Reductase | 6,7-dihydrobiopterin + proton + Nicotinamide adenine dinucleotide - reduced -> Nicotinamide adenine dinucleotide + 5,6,7,8-tetrahydrobiopterin | cytosol | 1.5.1.34 | SPAR27_RS06225 | -
GTP Cyclohydrolase I | GTP + Water -> 7,8-dihydroneopterin 3-triphosphate(4-) + Formate + proton | cytosol | 3.5.4.16 | 1159209.3.281_1.peg | -
NADPH:6, 7-Dihydropteridine Oxidoreductase Ec:1.5.1.34 | 6,7-dihydrobiopterin + proton + Nicotinamide adenine dinucleotide phosphate - reduced -> Nicotinamide adenine dinucleotide phosphate + 5,6,7,8-tetrahydrobiopterin | cytosol | - | SPAR27_RS06225 | -